Pathway: Sulfur metabolism - Mycolicibacterium neoaurum VKM Ac-1815D
KEGG pathway mne00920
Organism: Mycolicibacterium neoaurum VKM Ac-1815D (Prokaryotes > Bacteria > Actinomycetota > Mycolicibacterium)
Projected from a reference pathway through KEGG orthologs, so not all of it need apply to this organism.
Class: Metabolism > Energy metabolism

Sulfur is an essential element for life and the metabolism of organic sulfur compounds plays an important role in the global sulfur cycle. Sulfur occurs in various oxidation states ranging from +6 in sulfate to -2 in sulfide (H2S). Sulfate reduction can occur in both an energy consuming assimilatory pathway and an energy producing dissimilatory pathway. The assimilatory pathway, which is found in a wide range of organisms, produces reduced sulfur compounds for the biosynthesis of S-containing amino acids and does not lead to direct excretion of sulfide. In the dissimilatory pathway, which is restricted to obligatory anaerobic bacterial and archaeal lineages, sulfate (or sulfur) is the terminal electron acceptor of the respiratory chain producing large quantities of inorganic sulfide. Both pathways start from the activation of sulfate by reaction with ATP to form adenylyl sulfate (APS). In the assimilatory pathway APS is converted to 3'-phosphoadenylyl sulfate (PAPS) and then reduced to sulfite, and sulfite is further reduced to sulfide by the assimilatory sulfite reductase. In the dissimilatory pathway APS is directly reduced to sulfite, and sulfite is further reduced to sulfide by the dissimilatory sulfite reductase. The capacity for oxidation of sulfur is quite widespread among bacteria and archaea, comprising phototrophs and chemolithoautotrophs. The SOX (sulfur-oxidation) system is a well-known sulfur oxidation pathway and is found in both photosynthetic and non-photosynthetic sulfur-oxidizing bacteria. Green sulfur bacteria and purple sulfur bacteria carry out anoxygenic photosynthesis with reduced sulfur compounds such as sulfide and elemental sulfur, as well as thiosulfate (in some species with the SOX system), as the electron donor for photoautotrophic growth. In some chemolithoautotrophic sulfur oxidizers (such as Thiobacillus denitrificans), it has been suggested that dissimilatory sulfur reduction enzymes operate in the reverse direction, forming a sulfur oxidation pathway from sulfite to APS and then to sulfate.

Assimilatory sulfate reduction, sulfate => H2S (module M00176, complete in this genome):
Step 1: Sulfate <=> Adenylyl sulfate. ATP + Sulfate <=> Diphosphate + Adenylyl sulfate (R00529, EC 2.7.7.4). Catalysed by bifunctional enzyme CysN/CysC: D174_03850, D174_20365; sulfate adenylyltransferase subunit 2: D174_03855, D174_20370.
Step 2: Adenylyl sulfate => 3'-Phosphoadenylyl sulfate. ATP + Adenylyl sulfate <=> ADP + 3'-Phosphoadenylyl sulfate (R00509, EC 2.7.1.25). Catalysed by bifunctional enzyme CysN/CysC: D174_03850, D174_20365.
Step 3: 3'-Phosphoadenylyl sulfate => Sulfite. Thioredoxin + 3'-Phosphoadenylyl sulfate <=> Thioredoxin disulfide + Sulfite + Adenosine 3',5'-bisphosphate (R02021, EC 1.8.4.8). Catalysed by phosphoadenosine phosphosulfate reductase: D174_18835.
Step 4: Sulfite <=> Hydrogen sulfide. Hydrogen sulfide + 3 NADP+ + 3 H2O <=> Sulfite + 3 NADPH + 3 H+ (R00858, EC 1.8.1.2). Catalysed by sulfite reductase (NADPH) flavoprotein alpha-component: D174_10200, D174_11025, D174_14020. Alternatively: Hydrogen sulfide + 6 Oxidized ferredoxin + 3 H2O <=> Sulfite + 6 Reduced ferredoxin + 6 H+ (R00859, EC 1.8.7.1). Catalysed by sulfite reductase (ferredoxin): D174_18830.

Further reactions:
  3-(Methylthio)propanoate => 3-(Methylthio)propanoyl-CoA. ATP + 3-(Methylthio)propanoate + CoA <=> AMP + Diphosphate + 3-(Methylthio)propanoyl-CoA (R10820, EC 6.2.1.44). Catalysed by 3-(methylthio)propionyl---CoA ligase: D174_23890.
  O-Acetyl-L-serine + Hydrogen sulfide => L-Cysteine. O-Acetyl-L-serine + Hydrogen sulfide <=> L-Cysteine + Acetate (R00897, EC 2.5.1.47). Catalysed by cysteine synthase: D174_25395.
  3'-Phosphoadenylyl sulfate => Adenylyl sulfate. 3'-Phosphoadenylyl sulfate + H2O <=> Adenylyl sulfate + Orthophosphate (R00508, EC 3.1.3.7). Catalysed by 3'(2'), 5'-bisphosphate nucleotidase: D174_14105, D174_20360; bifunctional oligoribonuclease and PAP phosphatase NrnA: D174_11465.
  O-Succinyl-L-homoserine + Hydrogen sulfide => Succinate + L-Homocysteine. O-Succinyl-L-homoserine + Hydrogen sulfide <=> L-Homocysteine + Succinate (R01288, EC 2.5.1.48, 2.5.1.-). Catalysed by cystathionine gamma-synthase: D174_21550; O-succinylhomoserine sulfhydrylase: D174_04675.
  Hydrogen sulfide => Polysulfide. n Hydrogen sulfide + n Quinone <=> Polysulfide + n Hydroquinone (R10152, EC 1.8.5.4). Catalysed by sulfide:quinone oxidoreductase: D174_07715.
  Thiosulfate => Sulfite. Thiosulfate + Cyanide ion <=> Sulfite + Thiocyanate (R01931, EC 2.8.1.1). Catalysed by thiosulfate/3-mercaptopyruvate sulfurtransferase: D174_03610, D174_08245, D174_23600.
  L-Homoserine => O-Succinyl-L-homoserine. Succinyl-CoA + L-Homoserine <=> CoA + O-Succinyl-L-homoserine (R01777, EC 2.3.1.46). Catalysed by homoserine O-acetyltransferase/O-succinyltransferase: D174_07845, D174_24255.
  Alkanesulfonate => Sulfite. Alkanesulfonate + Reduced FMN + Oxygen <=> Aldehyde + FMN + Sulfite + H2O (R07210, EC 1.14.14.5). Catalysed by alkanesulfonate monooxygenase: D174_10910, D174_18945.
  Dimethyl sulfone => Methanesulfonic acid. Dimethyl sulfone + 2 Reduced FMN + 2 Oxygen <=> Methanesulfonic acid + Formaldehyde + 2 FMN + 2 H2O (R10203, EC 1.14.14.35). Catalysed by dimethylsulfone monooxygenase: D174_22495.
  Methanesulfonic acid => Sulfite. Methanesulfonic acid + Reduced FMN + Oxygen <=> FMN + Sulfite + H2O + Formaldehyde (R10206, EC 1.14.14.34, 1.14.14.5). Catalysed by alkanesulfonate monooxygenase: D174_10910, D174_18945.

Other genes on the map:
  D174_18875: sulfate ABC transporter substrate-binding protein [K23163]
  D174_18870: sulfate ABC transporter permease [K02046]
  D174_18865: sulfate ABC transporter [K02047]
  D174_18860: sulfate ABC transporter ATP-binding protein [K02045; EC 7.3.2.3]
  D174_01715: glycine/betaine ABC transporter substrate-binding protein [K15551]
  D174_01720: ABC transporter permease [K15552]
  D174_01710: ABC transporter [K10831; EC 7.6.2.7]
  D174_05185: ABC transporter substrate-binding protein [K15553]
  D174_12895: ABC transporter substrate-binding protein [K15553]
  D174_05175: ABC transporter permease [K15554]
  D174_12900: ABC transporter permease [K15554]
  D174_05180: sulfonate ABC transporter ATP-binding protein [K15555; EC 7.6.2.14]
  D174_12905: nitrate ABC transporter ATP-binding protein [K15555; EC 7.6.2.14]

Modules complete in this genome:
  Assimilatory sulfate reduction, sulfate => H2S (M00176)
